Valine, leucine and isoleucine degradation in Methylocystis bryophila
Subsystem of iXL608_Methylocystis bryophila (xinlia/GEM_iXL608), a genome-scale metabolic model of Methylocystis bryophila. It holds 5 reactions and 6 genes.
The model file names no subsystems; reactions are grouped by the subsystem or pathway that their identifiers have in BiGG, VMH, KEGG or MetaCyc, so a group may be only a fragment of its pathway.

reaction | equation | compartment | EC | gene rule | PMID
ECOAH12: 3-hydroxyacyl-CoA dehydratase (3-hydroxyisobutyryl-CoA) (mitochondria) | 2-Methylprop-2-enoyl-CoA + H2O -> (S)-3-Hydroxyisobutyryl-CoA | cytosol | 4.2.1.17 | DSM21852_12210 or DSM21852_18310 or DSM21852_38800 | -
ECOAH9ir: 2 Methylprop 2 enoyl CoA  2 Methylbut 2 enoyl CoA | Trans-2-Methylbut-2-enoyl-CoA + H2O -> (S)-3-Hydroxy-2-methylbutyryl-CoA | cytosol | 4.2.1.17 | DSM21852_12210 or DSM21852_18310 or DSM21852_38800 | -
HACD9: 3 hydroxyacyl CoA dehydrogenase  2 Methylacetoacetyl CoA | (S)-3-Hydroxy-2-methylbutyryl-CoA + NAD+ -> 2-Methyl-3-acetoacetyl-CoA + H+ + NADH | cytosol | 1.1.1.178, 1.1.1.35 | DSM21852_12210 | -
MCCC: Methylcrotonoyl-CoA carboxylase | 3-Methylbut-2-enoyl-CoA + ATP + Bicarbonate -> 3-Methylglutaconyl-CoA + ADP + H+ + Phosphate | cytosol | 6.4.1.4 | DSM21852_18260 or DSM21852_18280 | -
MGCH: Methylglutaconyl-CoA hydratase | 3-Methylglutaconyl-CoA + H2O -> Hydroxymethylglutaryl CoA C27H39N7O20P3S | cytosol | 4.2.1.18 | DSM21852_18270 | -

Genes: DSM21852_12210, DSM21852_18310, DSM21852_38800, DSM21852_18260, DSM21852_18280, DSM21852_18270